One subsystem of 892_or_mb1_mdr_rdr_dp_mb2_lib_bz_fix (JorgeAEP/JorgeEspejel_MasterThesis), a genome-scale metabolic model of an organism or community that the file does not name: 6 reactions and 8 genes.
The model file names no subsystems; reactions are grouped by the subsystem or pathway that their identifiers have in BiGG, VMH, KEGG or MetaCyc, so a group may be only a fragment of its pathway.

reaction | equation | compartment | EC | gene rule | PMID
1,3-propanediol dehydrogenase | 3-Hydroxypropanal + H+ + NADH <=> 1,3-Propanediol + NAD+ | cytosol | 1.1.1.202 | OIDAAP_05046 | -
Isobutyryl-CoA mutase | Butanoyl-CoA <=> Isobutyryl-CoA | cytosol | 5.4.99.13 | OIDAAP_04595 | -
Inositol 2-dehydrogenase | Myo-Inositol + NAD+ => 2-Inosose + H+ + NADH | cytosol | 1.1.1.18 | OIDAAP_03522 or OIDAAP_05623 | -
3-oxoacid CoA-transferase (Succinyl-CoA: acetoacetate) | Acetoacetate + Succinyl-CoA <=> Acetoacetyl-CoA + Succinate | cytosol | 2.8.3.5 | OIDAAP_02879 or (OIDAAP_02879 and OIDAAP_02880) | -
Pyruvate,phosphate dikinase. | ATP + Phosphate + Pyruvate => AMP + H+ + Phosphoenolpyruvate + Diphosphate | cytosol | 2.7.9.1 | OIDAAP_02306 | -
Vinylacetyl-CoA Delta-isomerase | Vinylacetyl-CoA <=> Crotonoyl-CoA | cytosol | 5.3.3.3 | OIDAAP_02895 | -

Genes: OIDAAP_05046, OIDAAP_04595, OIDAAP_03522, OIDAAP_05623, OIDAAP_02879, OIDAAP_02880, OIDAAP_02306, OIDAAP_02895

Subsystem: Central Metabolism